AGORA2 Streptococcus agalactiae MRI Z1 199: Lysine metabolism
Organism: Streptococcus agalactiae MRI Z1 199
6 reactions and 5 genes.

1. Lysine biosynthesis AAA pathway 2/AcetylCoA to Lysine
   N2-Acetyl-L-aminoadipyl-delta-phosphate + NADPH -> N2-Acetyl-L-aminoadipate semialdehyde + NADP+ + phosphate  (cytosol)
   Genes: WP_000542452.1 or SAG0112_RS110890
   MetaNetX MNXR22677

2. N2-(D-1-carboxylethyl)-L-lysine:NADP+ oxidoreductase (L-lysine-forming)
   H2O + Lysopine + NADP+ <-> H+ + L-lysine + NADPH + Pyruvate  (cytosol)
   Genes: SAG0112_RS115340 or proC [WP_001867096.1]

3. lysine decarboxylase, EC 4.1.1.18
   H+ + L-lysine -> 1,5-Diaminopentane + CO2  (cytosol)
   Genes: WP_000590468.1
   MetaNetX MNXR3346

4. dihydrodipicolinate synthase, EC 4.3.3.7
   L-Aspartate 4-semialdehyde + Pyruvate -> 2,3-Dihydrodipicolinate + 2 H2O + H+  (cytosol)
   MetaNetX MNXR1557

5. dihydrodipicolinate reductase (NADPH), EC 1.3.1.26
   2,3-Dihydrodipicolinate + H+ + NADPH -> NADP+ + 2,3,4,5-Tetrahydrodipicolinate  (cytosol)
   MetaNetX MNXR1556

6. 2,3,4,5-Tetrahydrodipicolinate conversion to L-2-Amino-6-oxopimelate (spontaneous)
   H2O + H+ + 2,3,4,5-Tetrahydrodipicolinate -> L-2-Amino-6-oxopimelate  (cytosol)